One subsystem of Serinicoccus-marinus (paromita98/RECONSTRUCTION-OF-GENOME-SCALE-METABOLIC-MODEL), a genome-scale metabolic model of Serinicoccus marinus: 56 reactions and 12 genes.

- H2O + NADP + 2,5-Dioxopentanoate <=> 2 H+ + 2-Oxoglutarate + NADPH in the cytosol. 2,5-dioxopentanoate:NADP+ 5-oxidoreductase (EC 1.2.1.26), encoded by NZ_CP043808_1_1073696_1075090 or NZ_CP043808_1_1169361_1170830 or NZ_CP043808_1_118565_117198 or NZ_CP043808_1_1233613_1234986 or NZ_CP043808_1_1243230_1244666. KEGG R00264; MetaNetX MNXR106443.
- H2O + NAD + Acetaldehyde => 2 H+ + NADH + Acetate in the cytosol. Acetaldehyde:NAD+ oxidoreductase (EC 1.2.1.5), encoded by NZ_CP043808_1_1169361_1170830 or NZ_CP043808_1_118565_117186 or NZ_CP043808_1_1243230_1244666. KEGG R00710; MetaNetX MNXR95749.
- 2 H+ + NADH + beta-Alanine <=> H2O + NAD + 3-Aminopropanal in the cytosol. 3-aminopropanal:NAD+ oxidoreductase (EC 1.2.1.5), encoded by NZ_CP043808_1_1169361_1170830 or NZ_CP043808_1_118565_117186 or NZ_CP043808_1_1243230_1244666. KEGG R00904; MetaNetX MNXR95748.
- ATP + CoA + Butyrate => PPi + H+ + AMP + Butyryl-CoA in the cytosol. Butanoate:CoA ligase (AMP-forming) (EC 6.2.1.3), encoded by NZ_CP043808_1_2898746_2900320. KEGG R01176; MetaNetX MNXR106852.
- ATP + CoA + Palmitate => PPi + H+ + AMP + Palmitoyl-CoA in the cytosol. Palmitate:CoA ligase (AMP-forming) (EC 6.2.1.3), encoded by NZ_CP043808_1_2898746_2900320. KEGG R01280; MetaNetX MNXR99153.
- H2O + NAD + D-Glyceraldehyde => 2 H+ + NADH + Glycerate in the cytosol. D-Glyceraldehyde:NAD+ oxidoreductase (EC 1.2.1.3, 1.1.1.70), encoded by NZ_CP043808_1_1169361_1170830 or NZ_CP043808_1_118565_117198 or NZ_CP043808_1_1243230_1244666. KEGG R01752; MetaNetX MNXR100310.
- H2O + NADP + 4-Aminobutanal => 2 H+ + NADPH + GABA in the cytosol. 4-Aminobutyraldehyde:NAD+ oxidoreductase (EC 1.2.1.3, 1.1.1.70), encoded by NZ_CP043808_1_1169361_1170830 or NZ_CP043808_1_118565_117198 or NZ_CP043808_1_1243230_1244666. KEGG R01986; MetaNetX MNXR94991.
- H2O + NAD + 4-Aminobutanal => 2 H+ + NADH + GABA in the cytosol. 4-aminobutanal:NAD+ 1-oxidoreductase (EC 1.2.1.3, 1.1.1.70), encoded by NZ_CP043808_1_1169361_1170830 or NZ_CP043808_1_118565_117198 or NZ_CP043808_1_1243230_1244666. KEGG R02549; MetaNetX MNXR95191.
- H2O + NAD + Indoleacetaldehyde <=> 2 H+ + NADH + Indoleacetate in the cytosol. Indole-3-acetaldehyde:NAD+ oxidoreductase (EC 1.2.1.3, 1.1.1.70), encoded by NZ_CP043808_1_1169361_1170830 or NZ_CP043808_1_118565_117198 or NZ_CP043808_1_1243230_1244666. KEGG R02678; MetaNetX MNXR95744.
- H2O + NAD + 2-Propyn-1-al <=> 2 H+ + NADH + Propynoate in the cytosol. 2-Propyn-1-al:NAD+ oxidoreductase (EC 1.2.1.3, 1.1.1.70), encoded by NZ_CP043808_1_1169361_1170830 or NZ_CP043808_1_118565_117198 or NZ_CP043808_1_1243230_1244666. KEGG R02940; MetaNetX MNXR107839.
- 2 H2O + NAD + Glucurone => 3 H+ + NADH + D-Glucarate in the cytosol. D-Glucuronolactone:NAD+ oxidoreductase (EC 1.2.1.3, 1.1.1.70), encoded by NZ_CP043808_1_1169361_1170830 or NZ_CP043808_1_118565_117198 or NZ_CP043808_1_1243230_1244666. KEGG R02957; MetaNetX MNXR95753.
- H2O + NAD + 4-Trimethylammoniobutanal <=> 2 H+ + NADH + gamma-butyrobetaine in the cytosol. 4-Trimethylammoniobutanal:NAD+ 1-oxidoreductase (EC 1.2.1.47), encoded by NZ_CP043808_1_1169352_1170788 or NZ_CP043808_1_118565_117186 or NZ_CP043808_1_1233613_1234986 or NZ_CP043808_1_1243239_1244684. KEGG R03283; MetaNetX MNXR108074.
- H2O + NAD + Protocatechuatealdehyde <=> 2 H+ + NADH + Homoprotocatechuate in the cytosol. 3,4-Dihydroxyphenylacetaldehyde:NAD+ oxidoreductase (EC 1.2.1.5), encoded by NZ_CP043808_1_1169361_1170830 or NZ_CP043808_1_118433_117195 or NZ_CP043808_1_1233808_1234938 or NZ_CP043808_1_1243218_1244645. KEGG R03300; MetaNetX MNXR94831.
- H2O + NAD + 3-Oxo-2-methylpropanoate <=> 2 H+ + NADH + Methylmalonate in the cytosol. (S)-Methylmalonate semialdehyde:NAD+ oxidoreductase (EC 1.2.1.3, 1.1.1.70), encoded by NZ_CP043808_1_1169361_1170830 or NZ_CP043808_1_118565_117198 or NZ_CP043808_1_1243230_1244666.
- H2O + NAD + Imidazole acetaldehyde <=> 2 H+ + NADH + 4-Imidazoleacetate in the cytosol. Imidazole acetaldehyde:NAD+ oxidoreductase (EC 1.2.1.3, 1.1.1.70), encoded by NZ_CP043808_1_1169361_1170830 or NZ_CP043808_1_118565_117198 or NZ_CP043808_1_1243230_1244666. KEGG R04065; MetaNetX MNXR95745.
- H2O + NAD + 3alpha,7alpha-Dihydroxy-5beta-cholestan-26-al <=> 2 H+ + NADH + 3alpha,7alpha-Dihydroxy-5beta-cholestanate in the cytosol. 3alpha,7alpha-Dihydroxy-5beta-cholestan-26-al:NAD+ oxidoreductase (EC 1.2.1.3, 1.1.1.70), encoded by NZ_CP043808_1_1169361_1170830 or NZ_CP043808_1_118565_117198 or NZ_CP043808_1_1243230_1244666. KEGG R04506; MetaNetX MNXR108934.
- H2O + NAD + 3,4-Dihydroxymandelaldehyde <=> 2 H+ + NADH + Dihydroxymandelic acid in the cytosol. 3,4-Dihydroxymandelaldehyde:NAD+ oxidoreductase (EC 1.2.1.5), encoded by NZ_CP043808_1_1169361_1170830 or NZ_CP043808_1_118565_117186 or NZ_CP043808_1_1243230_1244666. KEGG R04882; MetaNetX MNXR109188.
- H2O + NAD + 3-Methoxy-4-hydroxyphenylglycolaldehyde <=> 2 H+ + NADH + Vanillylmandelic acid in the cytosol. 3-Methoxy-4-hydroxyphenylglycolaldehyde:NAD+ oxidoreductase (EC 1.2.1.5), encoded by NZ_CP043808_1_1169361_1170830 or NZ_CP043808_1_118565_117186 or NZ_CP043808_1_1243230_1244666. KEGG R04891; MetaNetX MNXR109196.
- H2O + NAD + 5-Hydroxyindoleacetaldehyde <=> 2 H+ + NADH + 5-Hydroxyindoleacetate in the cytosol. 5-Hydroxyindoleacetaldehyde:NAD+ oxidoreductase (EC 1.2.1.3, 1.1.1.70), encoded by NZ_CP043808_1_1169361_1170830 or NZ_CP043808_1_118565_117198 or NZ_CP043808_1_1243230_1244666. KEGG R04903; MetaNetX MNXR109205.
- H2O + NAD + N4-Acetylaminobutanal <=> 2 H+ + NADH + 4-Acetamidobutanoate in the cytosol. N4-Acetylaminobutanal:NAD+ oxidoreductase (EC 1.2.1.3, 1.1.1.70), encoded by NZ_CP043808_1_1169361_1170830 or NZ_CP043808_1_118565_117198 or NZ_CP043808_1_1243230_1244666. KEGG R05050; MetaNetX MNXR101805.
- H2O + NAD + 2-Chloroethanal <=> 2 H+ + NADH + Chloroacetic acid in the cytosol. Chloroacetaldehyde:NAD+ oxidoreductase (EC 1.2.1.3, 1.1.1.70), encoded by NZ_CP043808_1_1169361_1170830 or NZ_CP043808_1_118565_117198 or NZ_CP043808_1_1243230_1244666. KEGG R05286; MetaNetX MNXR109457.
- H2O + NAD + Perillaldehyde <=> 2 H+ + NADH + Perillic acid in the cytosol. Aldehyde:NAD+ oxidoreductase (EC 1.2.1.3, 1.1.1.70), encoded by NZ_CP043808_1_1169361_1170830 or NZ_CP043808_1_118565_117198 or NZ_CP043808_1_1243230_1244666. KEGG R06366; MetaNetX MNXR110183.
- ATP + CoA + fa1 => PPi + AMP + fa1coa in the cytosol. FACOAL140(ISO) (EC 6.2.1.3), encoded by NZ_CP043808_1_2898746_2900320.
- ATP + CoA + fa4 => PPi + AMP + fa4coa in the cytosol. FACOAL150(anteiso) (EC 6.2.1.3), encoded by NZ_CP043808_1_2898746_2900320.
- ATP + CoA + fa3 => PPi + AMP + fa3coa in the cytosol. FACOAL150(ISO) (EC 6.2.1.3), encoded by NZ_CP043808_1_2898746_2900320.
- ATP + CoA + fa6 => PPi + AMP + fa6coa in the cytosol. FACOAL160(ISO) (EC 6.2.1.3), encoded by NZ_CP043808_1_2898746_2900320.
- ATP + CoA + fa12 => PPi + AMP + fa12coa in the cytosol. FACOAL170(anteiso) (EC 6.2.1.3), encoded by NZ_CP043808_1_2898746_2900320.
- ATP + CoA + fa11 => PPi + AMP + fa11coa in the cytosol. FACOAL170(ISO) (EC 6.2.1.3), encoded by NZ_CP043808_1_2898746_2900320.
- ATP + CoA + Myristic acid => PPi + H+ + AMP + Myristoyl-CoA in the cytosol. acyl-coenzyme A ligase (EC 6.2.1.3), encoded by NZ_CP043808_1_2898746_2900320.
- ATP [cytosol] + CoA [cytosol] + H+ [extracellular space] + Decanoate [extracellular space] => PPi [cytosol] + 2 H+ [cytosol] + AMP [cytosol] + Decanoyl-CoA [cytosol]. fatty-acid-CoA ligase (decanoate transport via vectoral Co-A coupling) (EC 6.2.1.3), encoded by NZ_CP043808_1_2898746_2900320.
- ATP [cytosol] + CoA [cytosol] + H+ [extracellular space] + ddca [extracellular space] => PPi [cytosol] + 2 H+ [cytosol] + AMP [cytosol] + Lauroyl-CoA [cytosol]. fatty-acid-CoA ligase (dodecanoate transport via vectoral Co-A coupling) (EC 6.2.1.3), encoded by NZ_CP043808_1_2898746_2900320.
- ATP [cytosol] + CoA [cytosol] + H+ [extracellular space] + Myristic acid [extracellular space] => PPi [cytosol] + 2 H+ [cytosol] + AMP [cytosol] + Myristoyl-CoA [cytosol]. fatty-acid-CoA ligase (tetradecanoate transport via vectoral Co-A coupling) (EC 6.2.1.3), encoded by NZ_CP043808_1_2898746_2900320.
- ATP [cytosol] + CoA [cytosol] + H+ [extracellular space] + tetradecenoate [extracellular space] => PPi [cytosol] + H+ [cytosol] + AMP [cytosol] + Tetradecenoyl-CoA [cytosol]. fatty-acid-CoA ligase (tetradecenoate transport via vectoral Co-A coupling) (EC 6.2.1.3), encoded by NZ_CP043808_1_2898746_2900320.
- ATP [cytosol] + CoA [cytosol] + H+ [extracellular space] + Palmitate [extracellular space] => PPi [cytosol] + 2 H+ [cytosol] + AMP [cytosol] + Palmitoyl-CoA [cytosol]. fatty-acid-CoA ligase (hexadecanoate transport via vectoral Co-A coupling) (EC 6.2.1.3), encoded by NZ_CP043808_1_2898746_2900320.
- ATP [cytosol] + CoA [cytosol] + H+ [extracellular space] + hexadecenoate [extracellular space] => PPi [cytosol] + H+ [cytosol] + AMP [cytosol] + Hexadecenoyl-CoA [cytosol]. fatty-acid-CoA ligase (hexadecenoate transport via vectoral Co-A coupling) (EC 6.2.1.3), encoded by NZ_CP043808_1_2898746_2900320.
- ATP [cytosol] + CoA [cytosol] + H+ [extracellular space] + ocdca [extracellular space] => PPi [cytosol] + 2 H+ [cytosol] + AMP [cytosol] + strcoa [cytosol]. fatty-acid-CoA ligase (octadecanoate transport via vectoral Co-A coupling) (EC 6.2.1.3), encoded by NZ_CP043808_1_2898746_2900320.
- ATP [cytosol] + CoA [cytosol] + H+ [extracellular space] + octadecenoate [extracellular space] => PPi [cytosol] + H+ [cytosol] + AMP [cytosol] + Octadecenoyl-CoA [cytosol]. fatty-acid-CoA ligase (octadecenoate transport via vectoral Co-A coupling) (EC 6.2.1.3), encoded by NZ_CP043808_1_2898746_2900320.
- ATP [cytosol] + CoA [cytosol] + H+ [extracellular space] + Hexanoate [extracellular space] => PPi [cytosol] + 2 H+ [cytosol] + AMP [cytosol] + Hexanoyl-CoA [cytosol]. fatty-acid-CoA ligase (hexanoate transport via vectoral Co-A coupling) (EC 6.2.1.3), encoded by NZ_CP043808_1_2898746_2900320.
- ATP [cytosol] + CoA [cytosol] + H+ [extracellular space] + octanoate [extracellular space] => PPi [cytosol] + 2 H+ [cytosol] + AMP [cytosol] + Octanoyl-CoA [cytosol]. fatty-acid-CoA ligase (octanoate transport via vectoral Co-A coupling) (EC 6.2.1.3), encoded by NZ_CP043808_1_2898746_2900320.
- ATP + CoA + octadecynoate => PPi + AMP + Octadecynoyl-CoA in the cytosol. fatty-acid--CoA ligase (octadecynoate) (EC 6.2.1.3), encoded by NZ_CP043808_1_2898746_2900320.
- ATP + CoA + ocdca => PPi + H+ + AMP + strcoa in the cytosol. acyl-coenzyme A ligase (EC 6.2.1.3), encoded by NZ_CP043808_1_2898746_2900320. MetaNetX MNXR99164.
- ATP + CoA + ddca => PPi + H+ + AMP + Lauroyl-CoA in the cytosol. acyl-coenzyme A ligase (EC 6.2.1.3), encoded by NZ_CP043808_1_2898746_2900320. MetaNetX MNXR120051.
- ATP + CoA + Decanoate => PPi + H+ + AMP + Decanoyl-CoA in the cytosol. fatty-acid--CoA ligase (decanoate), peroxisomal (EC 6.2.1.3), encoded by NZ_CP043808_1_2898746_2900320. MetaNetX MNXR118203.
- H2O + NAD + octanal <=> 2 H+ + NADH + octanoate in the cytosol. 1-octanal dehydrogenase (NAD+) (EC 1.2.1.3, 1.1.1.70), encoded by NZ_CP043808_1_1169361_1170830 or NZ_CP043808_1_118565_117198 or NZ_CP043808_1_1243230_1244666. MetaNetX MNXR95760.
- ATP + CoA + octanoate => PPi + H+ + AMP + Octanoyl-CoA in the cytosol. octanoyl-CoA ligase (EC 6.2.1.3), encoded by NZ_CP043808_1_2898746_2900320. MetaNetX MNXR99205.
- H2O + NAD + 1-Octanal <=> 2 H+ + NADH + octanoate in the cytosol. fatty aldehyde dehydrogenase (EC 1.2.1.3, 1.1.1.70), encoded by NZ_CP043808_1_1169361_1170830 or NZ_CP043808_1_118565_117198 or NZ_CP043808_1_1243230_1244666.
- ATP + CoA + Fatty acid (Iso-C16:1) <=> PPi + H+ + AMP + Iso-C16:1 CoA in the cytosol. fatty-acid--CoA ligase (Iso-C16:1) (EC 6.2.1.3), encoded by NZ_CP043808_1_2898746_2900320.
- ATP + CoA + Fatty acid (Anteiso-C17:1) <=> PPi + H+ + AMP + Anteiso-C17:1 CoA in the cytosol. fatty-acid--CoA ligase (anteiso-C17:1) (EC 6.2.1.3), encoded by NZ_CP043808_1_2898746_2900320.
- ATP + CoA + Fatty acid (Iso-C17:1) <=> PPi + H+ + AMP + Iso-C17:1 CoA in the cytosol. fatty-acid--CoA ligase (Iso-C17:1) (EC 6.2.1.3), encoded by NZ_CP043808_1_2898746_2900320.
- ATP + CoA + fa1 => PPi + AMP + Iso-C14:0 CoA in the cytosol. fatty-acid--CoA ligase (Iso-C14:0) (EC 6.2.1.3), encoded by NZ_CP043808_1_2898746_2900320.
- ATP + CoA + fa4 => PPi + AMP + Anteiso-C15:0 CoA in the cytosol. fatty-acid--CoA ligase (anteiso-C15:0) (EC 6.2.1.3), encoded by NZ_CP043808_1_2898746_2900320.
- ATP + CoA + fa3 => PPi + AMP + Iso-C15:0 CoA in the cytosol. fatty-acid--CoA ligase (Iso-C15:0) (EC 6.2.1.3), encoded by NZ_CP043808_1_2898746_2900320.
- ATP + CoA + fa6 => PPi + AMP + Iso-C16:0 CoA in the cytosol. fatty-acid--CoA ligase (Iso-C16:0) (EC 6.2.1.3), encoded by NZ_CP043808_1_2898746_2900320.
- ATP + CoA + fa11 => PPi + AMP + Iso-C17:0 CoA in the cytosol. fatty-acid--CoA ligase (Iso-C17:0) (EC 6.2.1.3), encoded by NZ_CP043808_1_2898746_2900320.
- ATP + CoA + Oleate => PPi + H+ + AMP + cis-octadec-9-enoyl-coa in the cytosol. acyl coa transferase (c18:1(c9)) (EC 6.2.1.3), encoded by NZ_CP043808_1_2898746_2900320. MetaNetX MNXR122919.
- H2O + NAD + 3-Butyn-1-al <=> 2 H+ + NADH + 3-Butynoate in the cytosol. 3-Butyn-1-al:NAD+ oxidoreductase (EC 1.2.1.3, 1.1.1.70), encoded by NZ_CP043808_1_1169361_1170830 or NZ_CP043808_1_118565_117198 or NZ_CP043808_1_1243230_1244666.

Subsystem: ceramide and sphingolipid recycling and degradation (yeast)